Nicotinate and nicotinamide metabolism in Yarrowia lipolytica CLIB122
Subsystem of blankName (JBiaggi/GECKO), a genome-scale metabolic model of Yarrowia lipolytica CLIB122. It holds 28 reactions and 15 genes.

- NAD + ATP + 0.033224 prot_Q6C4T0 => H+_p+1 + ADP + NADP(+) in the cytoplasm. NAD kinase, encoded by YALI0E23991g.
- H+_p+1 + PRPP + nicotinate + 48.3077 prot_Q6CG74 => diphosphate + nicotinate D-ribonucleotide in the cytoplasm. NAPRtase, encoded by YALI0B00220g.
- H+_p+1 + ATP + nicotinate D-ribonucleotide + 0.274608 prot_Q6C4M1 => diphosphate + deamido-NAD(+) in the cytoplasm. nicotinate-nucleotide adenylyltransferase, encoded by YALI0E25652g.
- L-glutamine + ATP + H2O + deamido-NAD(+) + 3.43316 prot_Q6CGE0 => H+_p+1 + NAD + diphosphate + L-glutamate + AMP in the cytoplasm. NAD synthase, encoded by YALI0A20108g.
- H+_p+1 + ATP + NMN + 0.274608 prot_Q6C4M1 => NAD + diphosphate in the cytoplasm. nicotinamide-nucleotide adenylyltransferase, encoded by YALI0E25652g.
- 2 H+_p+1 + PRPP + quinolinate + 110.641 prot_Q6C6R1 => diphosphate + CO2 + nicotinate D-ribonucleotide in the cytoplasm. nicotinate-nucleotide diphosphorylase (carboxylating), encoded by YALI0E07073g.
- H2O + nicotinate D-ribonucleotide + 1.65419 prot_Q6CHJ3 => nicotinate D-ribonucleoside + phosphate in the cytoplasm. nucleotidase (nicotinate D-ribonucleotide), encoded by YALI0A08217g.
- nicotinate D-ribonucleoside + phosphate + 0.834667 prot_standard => H+_p+1 + nicotinate + alpha-D-ribose 1-phosphate in the cytoplasm. purine-nucleoside phosphorylase (nicotinate), no gene assigned.
- H+_p+1 + nicotinate + alpha-D-ribose 1-phosphate + 0.834667 prot_standard => nicotinate D-ribonucleoside + phosphate in the cytoplasm. purine-nucleoside phosphorylase (nicotinate) (reversible), no gene assigned.
- ATP + nicotinate D-ribonucleoside + 0.0136684 prot_Q6CHJ3 => H+_p+1 + ADP + nicotinate D-ribonucleotide in the cytoplasm. nicotinate riboside kinase, encoded by YALI0A08217g.
- H2O + nicotinate D-ribonucleotide + 0.824712 prot_Q6CBD2 => nicotinate D-ribonucleoside + phosphate in the cytoplasm. nucleotidase (nicotinate D-ribonucleotide), encoded by YALI0C19866g.
- ATP + nicotinate D-ribonucleoside + 0.0138236 prot_Q6CBD2 => H+_p+1 + ADP + nicotinate D-ribonucleotide in the cytoplasm. nicotinate riboside kinase, encoded by YALI0C19866g.
- NAD + ATP + 0.0515372 prot_Q6C4C6 => H+_p+1 + ADP + NADP(+) in the cytoplasm. NAD kinase, encoded by YALI0E27874g.
- NAD [mitochondrion] + ATP [mitochondrion] + 0.033224 prot_Q6C4T0 [cytoplasm] => NADP(+) [mitochondrion] + ADP [mitochondrion] + H+_p+1 [mitochondrion]. NAD kinase, encoded by YALI0E23991g.
- H+_p+1 [mitochondrion] + nicotinate [mitochondrion] + PRPP [mitochondrion] + 48.3077 prot_Q6CG74 [cytoplasm] => diphosphate [mitochondrion] + nicotinic acid D-ribonucleotide [mitochondrion]. NAPRtase, encoded by YALI0B00220g.
- 2 H+_p+1 [mitochondrion] + PRPP [mitochondrion] + quinolinate [mitochondrion] + 110.641 prot_Q6C6R1 [cytoplasm] => diphosphate [mitochondrion] + CO2 [mitochondrion] + nicotinic acid D-ribonucleotide [mitochondrion]. nicotinate-nucleotide diphosphorylase (carboxylating), encoded by YALI0E07073g.
- NAD [mitochondrion] + ATP [mitochondrion] + 0.0515372 prot_Q6C4C6 [cytoplasm] => NADP(+) [mitochondrion] + ADP [mitochondrion] + H+_p+1 [mitochondrion]. NAD kinase, encoded by YALI0E27874g.
- NAD [mitochondrion] + ATP [mitochondrion] + 14.4011 prot_Q6C5H7 [cytoplasm] => NADP(+) [mitochondrion] + ADP [mitochondrion] + H+_p+1 [mitochondrion]. NAD kinase, encoded by YALI0E17963g.
- NADH + ATP + 0.033224 prot_Q6C4T0 => H+_p+1 + ADP + NADPH in the cytoplasm. NADH kinase, encoded by YALI0E23991g.
- NADH + ATP + 0.0515372 prot_Q6C4C6 => H+_p+1 + ADP + NADPH in the cytoplasm. NADH kinase, encoded by YALI0E27874g.
- NADH [mitochondrion] + ATP [mitochondrion] + 0.033224 prot_Q6C4T0 [cytoplasm] => NADPH [mitochondrion] + ADP [mitochondrion] + H+_p+1 [mitochondrion]. NADH kinase mitochondrial, encoded by YALI0E23991g.
- NADH [mitochondrion] + ATP [mitochondrion] + 0.0515372 prot_Q6C4C6 [cytoplasm] => NADPH [mitochondrion] + ADP [mitochondrion] + H+_p+1 [mitochondrion]. NADH kinase mitochondrial, encoded by YALI0E27874g.
- NADH [mitochondrion] + ATP [mitochondrion] + 0.751363 prot_Q6C5H7 [cytoplasm] => NADPH [mitochondrion] + ADP [mitochondrion] + H+_p+1 [mitochondrion]. NADH kinase mitochondrial, encoded by YALI0E17963g.
- H2O + nicotinamide + 1.62288 prot_Q6CG92 => ammonium + nicotinate in the cytoplasm. nicotinamidase, encoded by YALI0A21153g.
- S-adenosyl-L-methionine + nicotinamide + 12.4884 prot_Q6CHE9 => S-adenosyl-L-homocysteine + 1-methylnicotinamide in the cytoplasm. nicotinamide N-methyltransferase, encoded by YALI0A09636g.
- phosphate + nicotinamide ribose + 0.0779856 prot_Q6BZX6 + 0.0876981 prot_Q6C307 + 0.0839544 prot_Q6CES3 => H+_p+1 + nicotinamide + alpha-D-ribose 1-phosphate in the cytoplasm. purine-nucleoside phosphorylase, encoded by YALI0F03597g and YALI0F30129g and YALI0B13420g.
- ATP + nicotinamide ribose + 3.63731 prot_Q6CEL5 => H+_p+1 + ADP + NMN in the cytoplasm. ribosylnicotinamide kinase, encoded by YALI0B14729g.
- H2O + NMN + 1.59111 prot_Q6BZX6 => phosphate + nicotinamide ribose in the cytoplasm. nucleotidase (NMN), encoded by YALI0F30129g.

Genes: YALI0E23991g, YALI0E27874g, YALI0E17963g, YALI0A20108g, YALI0B00220g, YALI0A21153g, YALI0A09636g, YALI0E25652g, YALI0E07073g, YALI0F03597g, YALI0F30129g, YALI0B13420g, YALI0B14729g, YALI0A08217g, YALI0C19866g